Pentose and glucuronate interconversions in Homo sapiens
Subsystem of blankName (saracardoso/Metabolic_Models), a genome-scale metabolic model of Homo sapiens. It holds 15 reactions and 13 genes.

1. MAR04592, EC 1.1.1.21
   D-xylose + H+ + NADPH ⇌ NADP+ + xylitol  (cytosol)
   Genes: AKR1B1 or AKR1B10

2. MAR04591, EC 1.1.1.15
   NAD+ + xylitol → H+ + L-xylulose + NADH  (cytosol)
   Genes: PECR or MECR
   Evidence: PMID 13373783 Closed in the default model.

3. MAR04590, EC 1.1.1.10
   H+ + L-xylulose + NADPH → NADP+ + xylitol  (cytosol)
   Genes: DCXR
   Evidence: PMID 28341, 4397414, 6821187

4. MAR04593, EC 1.1.1.9
   NAD+ + xylitol → D-xylulose + H+ + NADH  (cytosol)
   Genes: SORD Closed in the default model.

5. MAR04595, EC 2.7.1.17
   ADP + D-xylulose-5-phosphate + H+ ⇌ ATP + D-xylulose  (cytosol)
   Genes: XYLB

6. MAR08342
   H+ + L-xylulose + NADH ⇌ L-arabitol + NAD+  (cytosol)

7. MAR08353
   3-dehydro-L-gulonate + H+ ⇌ CO2 + L-xylulose  (cytosol)

8. MAR08341, EC 1.1.1.21, 1.1.1.2
   H+ + L-arabinose + NADPH → L-arabitol + NADP+  (cytosol)
   Genes: AKR7A2 or AKR1B1 or AKR1A1

9. MAR08344
   glucuronate + H+ + NADPH ⇌ L-gulonate + NADP+  (endoplasmic reticulum)
   Genes: AKR1A1

10. MAR08352
   3-dehydro-L-gulonate + H+ + NADH ⇌ L-gulonate + NAD+  (cytosol)
   Genes: CRYL1

11. MAR06537, EC 1.1.1.2
   glucuronate + H+ + NADPH ⇌ L-gulonate + NADP+  (cytosol)
   Genes: AKR1A1
   Evidence: PMID 1748675

12. MAR08726
   ATP + D-ribulose → ADP + H+ + ribulose-5-phosphate  (cytosol)
   Genes: RBKS

13. MAR08727, EC 2.4.1.117
   H2O + UDP-glucuronate → D-glucuronate 1-phosphate + 2 H+ + UMP  (cytosol)
   Genes: ALG5

14. MAR08728
   D-glucuronate 1-phosphate + H2O → glucuronate + Pi  (cytosol)

15. MAR08729, EC 4.1.1.35
   H2O + UDP-glucuronate → glucuronate + H+ + UDP  (cytosol)
   Genes: UXS1

Genes: DCXR, PECR, MECR, AKR1B1, AKR1B10, SORD, XYLB, AKR7A2, AKR1A1, CRYL1, RBKS, ALG5, UXS1